One subsystem of Path2Models BMID000000141719, a genome-scale metabolic model of Bifidobacterium longum subsp. infantis (strain 157F): 6 reactions and 5 genes.
The model assigns no subsystems; reactions are grouped by the KEGG pathway of their KEGG reaction, so a group may be only a fragment of its pathway. Arrows are two-way because the pipeline did not curate directions.

reaction | equation | compartment | EC | gene rule | PMID
R05351 | H(+) + NADH(2-) + acetyl-CoA(4-) ⇌ CoA + oxirane + NAD(+) | intracellular | 1.1.1.- | BLIF_1537 or BLIF_1626 | -
trans-3-Chloro-2-propene-1-ol:NAD+ oxidoreductase | H(+) + NADH(2-) + trans-3-Chloroallyl aldehyde ⇌ 3-chloroprop-2-en-1-ol + NAD(+) | intracellular | 1.1.1.1 | BLIF_0541 or BLIF_1753 | -
cis-3-chloro-2-propene-1-ol:NAD+ oxidoreductase | H(+) + NADH(2-) + cis-3-Chloroallyl aldehyde ⇌ cis-3-chloroprop-2-en-1-ol + NAD(+) | intracellular | 1.1.1.1 | BLIF_0541 or BLIF_1753 | -
Chloroacetaldehyde:NAD+ oxidoreductase | 2 H(+) + NADH(2-) + chloroacetate ⇌ chloroacetaldehyde + H2O + NAD(+) | intracellular | 1.2.1.-, 1.2.1.3 | BLIF_0505 | -
R05237 | H2O + trans-3-Chloroallyl aldehyde ⇌ 2 H(+) + 3-chloroacrylate | intracellular | 1.2.1.3 | BLIF_0505 | -
R05238 | H2O + cis-3-Chloroallyl aldehyde ⇌ 2 H(+) + cis-3-Chloroacrylic acid | intracellular | 1.2.1.3 | BLIF_0505 | -

Subsystem: Chloroalkane and chloroalkene degradation